AGORA2 Bacteroides xylanisolvens CL03T12C04: Nucleotide sugar metabolism
Organism: Bacteroides xylanisolvens CL03T12C04
7 reactions and 15 genes.

reaction | equation | compartment | EC | gene rule | PMID
GTP:alpha-D-glucose-1-phosphate guanylyltransferase | D-Glucose 1-phosphate + GTP + H+ -> GDP-glucose + Diphosphate | cytosol | - | HMPREF1074_RS14375 or WP_008022505.1 | -
dATP:depurinated-DNA purinetransferase | dATP + Depurinated DNA + H+ <-> DNA adenine + Deoxyribose triphosphate | cytosol | - | HMPREF1074_RS00340 or WP_008026640.1 | -
CDP-3,6-dideoxy-D-glucose 2-epimerase | CDP-3,6-dideoxy-D-glucose <-> CDP-3,6-dideoxy-D-mannose | cytosol | - | HMPREF1074_RS16475 or WP_008022747.1 or WP_004311581.1 or HMPREF1074_RS13535 | -
ADP:glucose-1-phosphate adenylyltransferase | ADP + D-Glucose 1-phosphate + H+ <-> ADP alpha-D-glucoside(2-) + phosphate | cytosol | - | WP_008021982.1 | -
Glucose-1-Phosphate Thymidylyltransferase | dTTP + D-Glucose 1-phosphate + H+ -> dTDP-glucose(2-) + Diphosphate | cytosol | 2.7.7.24 | WP_008026599.1 or HMPREF1074_RS00505 | -
DTDPglucose 4, 6-Dehydratase | dTDP-glucose(2-) -> dTDP-4-dehydro-6-deoxy-alpha-D-glucose(2-) + H2O | cytosol | 4.2.1.46 | WP_008026598.1 or HMPREF1074_RS00510 | -
ATP:D-ribose-5-phosphate 1-phosphotransferase | ATP + alpha-D-Ribose 5-phosphate <-> ADP + H+ + D-Ribose 1,5-bisphosphate | cytosol | - | INE92_RS14860 [WP_004299175.1] or HMPREF1074_RS05150 | -

Genes: HMPREF1074_RS14375, WP_008022505.1, HMPREF1074_RS00340, WP_008026640.1, HMPREF1074_RS16475, WP_008022747.1, WP_004311581.1, HMPREF1074_RS13535, WP_008021982.1, WP_008026599.1, HMPREF1074_RS00505, INE92_RS14860, HMPREF1074_RS05150, WP_008026598.1, HMPREF1074_RS00510